Transport [erm, er] in Saccharomyces cerevisiae S288C
Subsystem of Model Exported from COBRA Toolbox (hongzhonglu/yeast_GEM_multi_omics_analysis), a genome-scale metabolic model of Saccharomyces cerevisiae S288C. It holds 4 reactions.

1. lignoceric acid transport, ER membrane-ER (r_3937)
   lignoceric acid (s_2869) ⇌ lignoceric acid (s_1085)  (cytoplasm)

2. cerotic acid transport, ER membrane-ER (r_3938)
   cerotic acid (s_2870) ⇌ cerotic acid (s_0507)  (cytoplasm)

3. ergosterol transport, ER-ER membrane (r_3939)
   ergosterol (s_0667) ⇌ ergosterol (s_3441)  (cytoplasm)

4. phosphate transport, ER-ER membrane (r_3940)
   phosphate (s_1323) → phosphate (s_2966)  (cytoplasm)